# Cardiolipin Biosynthesis CL(a-13:0/i-22:0/i-13:0/i-16:0) (SMP0048613, PW049520)

Organism: Homo sapiens
Category: Disease

## Summary
Cardiolipin (CL) is an important component of the inner mitochondrial membrane where it constitutes about 20% of the total lipid composition. It is essential for the optimal function of numerous enzymes that are involved in mitochondrial energy metabolism. (Wikipedia) Cardiolipin biosynthesis occurs mainly in the mitochondria, but there also exists an alternative synthesis route for CDP-diacylglycerol that takes place in the endoplasmic reticulum. This second route may supplement this pathway. All membrane-localized enzymes are coloured dark green in the image. First, dihydroxyacetone phosphate (or glycerone phosphate) from glycolysis is used by the cytosolic enzyme glycerol-3-phosphate dehydrogenase [NAD(+)] to synthesize sn-glycerol 3-phosphate. Second, the mitochondrial outer membrane enzyme glycerol-3-phosphate acyltransferase esterifies an acyl-group to the sn-1 position of sn-glycerol 3-phosphate to form 1-acyl-sn-glycerol 3-phosphate (lysophosphatidic acid or LPA). Third, the enzyme 1-acyl-sn-glycerol-3-phosphate acyltransferase converts LPA into phosphatidic acid (PA or 1,2-diacyl-sn-glycerol 3-phosphate) by esterifying an acyl-group to the sn-2 position of the glycerol backbone. PA is then transferred to the inner mitochondrial membrane to continue cardiolipin synthesis. Fourth, magnesium-dependent phosphatidate cytidylyltransferase catalyzes the conversion of PA into CDP-diacylglycerol. Fifth, CDP-diacylglycerol--glycerol-3-phosphate 3-phosphatidyltransferase synthesizes phosphatidylglycerophosphate (PGP). Sixth, phosphatidylglycerophosphatase and protein-tyrosine phosphatase dephosphorylates PGP to form phosphatidylglycerol (PG). Last, cardiolipin synthase catalyzes the synthesis of cardiolipin by transferring a phosphatidyl group from a second CDP-diacylglycerol to PG. It requires a divalent metal cation cofactor. Newly synthesized cardiolipins undergo remodeling, a process carried out by the enzyme tafazzin. A mutated tafazzin gene disrupts this post-synthetic remodeling and causes Barth syndrome (BTHS), an X-linked human disease (PMID: 16973164). BTHS patients seem to lack acyl specificity and consequently, many potential cardiolipin species can exist (PMID: 16226238).

## Reactions and transport
1. NADH + Dihydroxyacetone phosphate + Hydrogen Ion => NAD + Glycerol 3-phosphate; enzyme: Glycerol-3-phosphate dehydrogenase [NAD(+)], cytoplasmic (GPD1)
2. Anteisotridecanoyl-CoA + Glycerol 3-phosphate => Coenzyme A + LPA(a-13:0/0:0); enzyme: Glycerol-3-phosphate acyltransferase 1, mitochondrial (GPAM)
3. LPA(a-13:0/0:0) + Isodocosanoyl-CoA => Coenzyme A + PA(a-13:0/i-22:0); enzyme: 1-acyl-sn-glycerol-3-phosphate acyltransferase epsilon (AGPAT5)
4. Cytidine triphosphate + PA(a-13:0/i-22:0) => CDP-DG(a-13:0/i-22:0) + Pyrophosphate; enzyme: Phosphatidate cytidylyltransferase 2 (CDS2); EC 2.7.7.41
5. CDP-DG(a-13:0/i-22:0) + Glycerol 3-phosphate => PGP(a-13:0/i-22:0) + Cytidine monophosphate; enzyme: CDP-diacylglycerol--glycerol-3-phosphate 3-phosphatidyltransferase, mitochondrial (PGS1); EC 2.7.8.5
6. PGP(a-13:0/i-22:0) + Water => PG(a-13:0/i-22:0) + Phosphate; enzyme: Phosphatidylglycerophosphatase and protein-tyrosine phosphatase 1 (PTPMT1)
7. CDP-DG(i-13:0/i-16:0) + PG(a-13:0/i-22:0) => Cytidine monophosphate + CL(a-13:0/i-22:0/i-13:0/i-16:0); enzyme: Cardiolipin synthase (CRLS1)

## Linked pathways
Glycolysis via Dihydroxyacetone phosphate

## Proteins
Phosphatidate cytidylyltransferase 2 (CDS2, O95674); Cardiolipin synthase (CRLS1, Q9UJA2); CDP-diacylglycerol--glycerol-3-phosphate 3-phosphatidyltransferase, mitochondrial (PGS1, Q32NB8); Glycerol-3-phosphate acyltransferase 1, mitochondrial (GPAM, Q9HCL2); Glycerol-3-phosphate dehydrogenase [NAD(+)], cytoplasmic (GPD1, P21695); Phosphatidylglycerophosphatase and protein-tyrosine phosphatase 1 (PTPMT1, Q8WUK0); 1-acyl-sn-glycerol-3-phosphate acyltransferase epsilon (AGPAT5, Q9NUQ2)

## Metabolites
Anteisotridecanoyl-CoA; CDP-DG(a-13:0/i-22:0); CDP-DG(i-13:0/i-16:0); CL(a-13:0/i-22:0/i-13:0/i-16:0); Coenzyme A; Cytidine monophosphate; Cytidine triphosphate; Dihydroxyacetone phosphate; Glycerol 3-phosphate; Hydrogen Ion; Isodocosanoyl-CoA; LPA(a-13:0/0:0); NAD; NADH; PA(a-13:0/i-22:0); PG(a-13:0/i-22:0); PGP(a-13:0/i-22:0); Phosphate; Pyrophosphate; Water

## References
PMID 16678169, PMID 21173190, PMID 22409430, PMID 18238778, PMID 16460752, PMID 24549054, PMID 7772607, PMID 14702039, PMID 17974005